Sphingolipid metabolism in Mus musculus (part 1 of 2)
Subsystem of Mus musculus (SchroederLabWSU/ecMMU1868-TPS), a genome-scale metabolic model of Mus musculus. It holds 237 reactions and 123 genes.

reaction | equation | compartment | EC | gene rule | PMID
Lactosylceramide 4-alpha-galactosyltransferase | Galactosyl Glucosyl Ceramide + Uridine-5'-Diphosphate-D-Galactose → Proton + Trihexosyl Ceramide + Uridine Diphosphate | cytoplasm | - | A4galt | -
Arylsulfatase A | Water + Sulfatide Galactocerebroside → D-Galactosyl-N-Acylsphingosine + Proton + Sulfate | lysosome | - | Arsa | -
Galactocerebrosidase | D-Galactosyl-N-Acylsphingosine + Water → N-Acylsphingosine + D-Galactose | lysosome | - | Galc | -
UDP-GlcNAc:betaGal beta-1,3-N-acetylglucosaminyltransferase 3, Golgi apparatus | D-Glucosyl-N-Acylsphingosine + Uridine-5'-Diphosphate-D-Galactose → Galactosyl Glucosyl Ceramide + Proton + Uridine Diphosphate | Golgi | - | B3gnt3 | -
Lactosylceramide 4-alpha-galactosyltransferase | Galactosyl Glucosyl Ceramide + Uridine-5'-Diphosphate-D-Galactose → Proton + Trihexosyl Ceramide + Uridine Diphosphate | Golgi | - | A4galt | -
Beta-1,3-galactosyltransferase 3 | Trihexosyl Ceramide + Uridine-5'-Diphosphate-N-Acetyl-D-Galactosamine → Globoside + Proton + Uridine Diphosphate | Golgi | - | B3galnt1 | -
Beta-1,3-galactosyltransferase 5 | Globoside + Uridine-5'-Diphosphate-D-Galactose → Galactosylgloboside + Proton + Uridine Diphosphate | Golgi | - | B3galt5 | -
UDP-GlcNAc:betaGal beta-1,3-N-acetylglucosaminyltransferase 3, Golgi apparatus | Galactosylgloboside + Uridine-5'-Diphosphate-N-Acetyl-Alpha-D-Glucosamine → GlcNac-Gal Globoside + Proton + Uridine Diphosphate | Golgi | - | B3gnt3 | -
UDP-GlcNAc:betaGal beta-1,3-N-acetylglucosaminyltransferase 3, Golgi apparatus | GlcNac-Gal Globoside + Uridine-5'-Diphosphate-D-Galactose → Gal-GlcNac-Gal Globoside + Proton + Uridine Diphosphate | Golgi | - | B3gnt3 | -
Galactoside 2-alpha-L-fucosyltransferase 1 | Galactosylgloboside + Guanosine-5'-Diphosphate-L-Fucose → Fucosyl Galactosylgloboside + Guanosine-5'-Diphosphate + Proton | Golgi | - | Fut1 | -
Beta-galactoside alpha-2,3-sialyltransferase, Golgi apparatus | Cytidine-5'-Monophosphate-N-Acetyl-Beta-Neuraminate + Galactosylgloboside → Sialyl Galactosylgloboside + Cytidine 5'-Monophosphate + Proton | Golgi | - | St3gal2 | -
Alpha-N-acetylgalactosaminide alpha-2,6-sialyltransferase 2 | Sialyl Galactosylgloboside + Cytidine-5'-Monophosphate-N-Acetyl-Beta-Neuraminate → Sialyl-(1,3)-Sialyl-(2,6)-Galactosylgloboside + Cytidine 5'-Monophosphate + Proton | Golgi | - | St6galnac2 | -
Alpha-N-acetylgalactosaminide alpha-2,6-sialyltransferase 2 | Sialyl Galactosylgloboside + Cytidine-5'-Monophosphate-N-Acetyl-Beta-Neuraminate → Salyl-(2,3)-Sialyl-(2,6)-Galactosylgloboside + Cytidine 5'-Monophosphate + Proton | Golgi | - | St6galnac2 | -
Beta-galactoside alpha-2,3-sialyltransferase | Sialyl Galactosylgloboside + Cytidine-5'-Monophosphate-N-Acetyl-Beta-Neuraminate → Disialyl-Galactosylgloboside + Cytidine 5'-Monophosphate + Proton | Golgi | - | St8sia1 | -
UDP-GlcNAc:betaGal beta-1,3-N-acetylglucosaminyltransferase 3, Golgi apparatus | N-Acetyl-D-Galactosamine + Globoside → Beta-GalNac-Globoside + Water | Golgi | - | B3gnt3 | -
Globoside alpha-1,3-N-acetylgalactosaminyltransferase 1 | Globoside + Uridine-5'-Diphosphate-N-Acetyl-D-Galactosamine → Alpha-GalNac-Globoside + Proton + Uridine Diphosphate | Golgi | - | Gbgt1 | -
UDP-GlcNAc:betaGal beta-1,3-N-acetylglucosaminyltransferase 3, Golgi apparatus | Trihexosyl Ceramide + Uridine-5'-Diphosphate-D-Galactose → Gal-Gal-Gal-Glc-Cer + Proton + Uridine Diphosphate | Golgi | - | B3gnt3 | -
UDP-GlcNAc:betaGal beta-1,3-N-acetylglucosaminyltransferase 3, Golgi apparatus | Gal-Gal-Gal-Glc-Cer + Uridine-5'-Diphosphate-D-Galactose → Gal-Gal-Gal-Gal-Glc-Cer + Proton + Uridine Diphosphate | Golgi | - | B3gnt3 | -
UDP-GlcNAc:betaGal beta-1,3-N-acetylglucosaminyltransferase 3, Golgi apparatus | Gal-Gal-Gal-Gal-Glc-Cer + Uridine-5'-Diphosphate-D-Galactose → Gal-Gal-Gal-Gal-Gal-Glc-Cer + Proton + Uridine Diphosphate | Golgi | - | B3gnt3 | -
Beta-1,4 N-acetylgalactosaminyltransferase | Galactosyl Glucosyl Ceramide + Uridine-5'-Diphosphate-N-Acetyl-D-Galactosamine → Gibberellin A2 + Proton + Uridine Diphosphate | Golgi | - | B4galnt1 | -
Beta-1,3-galactosyltransferase 4 | Gibberellin A2 + Uridine-5'-Diphosphate-D-Galactose → Gibberellin A1 + Proton + Uridine Diphosphate | Golgi | - | B3galt4 | -
CMP-N-acetylneuraminate-beta-galactosamide-alpha-2,3-sialyltransferase, Golgi apparatus | Cytidine-5'-Monophosphate-N-Acetyl-Beta-Neuraminate + Gibberellin A1 → Cytidine 5'-Monophosphate + Gm1B + Proton | Golgi | - | St3gal2 | -
Alpha-N-Acetylgalactosaminide Alpha-2, 6-Sialyltransferase 3 | Cytidine-5'-Monophosphate-N-Acetyl-Beta-Neuraminate + Gm1B → Cytidine 5'-Monophosphate + N-Acetylneuraminosyl-D-Galactosyl-N-Acetyl-D-Galactosaminyl-(N-Acetylneuraminosyl)-D-Galactosyl-D-Glucosylceramide Dianion + Proton | Golgi | - | St6galnac3 | -
Sialytransferase 7 ((alpha-N-acetylneuraminyl 2,3-betagalactosyl-1,3)-N-acetyl galactosaminide alpha-2,6-sialytransferase) F | Cytidine-5'-Monophosphate-N-Acetyl-Beta-Neuraminate + N-Acetylneuraminosyl-D-Galactosyl-N-Acetyl-D-Galactosaminyl-(N-Acetylneuraminosyl)-D-Galactosyl-D-Glucosylceramide Dianion → Cytidine 5'-Monophosphate + Gt1Aalpha + Proton | Golgi | - | St6galnac2 | -
Alpha-N-acetylgalactosaminide alpha-2,6-sialyltransferase 2 | Cytidine-5'-Monophosphate-N-Acetyl-Beta-Neuraminate + Gt1Aalpha → Cytidine 5'-Monophosphate + Gq1Balpha + Proton | Golgi | - | St6galnac2 | -
Beta-galactoside alpha-2,3-sialyltransferase | Cytidine-5'-Monophosphate-N-Acetyl-Beta-Neuraminate + N-Acetylneuraminosyl-D-Galactosyl-N-Acetyl-D-Galactosaminyl-(N-Acetylneuraminosyl)-D-Galactosyl-D-Glucosylceramide Dianion → Cytidine 5'-Monophosphate + Gt1A + Proton | Golgi | - | St8sia5 | -
Alpha-N-Acetylgalactosaminide Alpha-2, 6-Sialyltransferase 3 | Cytidine-5'-Monophosphate-N-Acetyl-Beta-Neuraminate + Gm1B → Cytidine 5'-Monophosphate + N-Acetylneuraminosyl-D-Galactosyl-N-Acetyl-D-Galactosaminyl-(N-Acetylneuraminosyl)-D-Galactosyl-D-Glucosylceramide Dianion + Proton | Golgi | - | St6galnac6 | -
Alpha-N-Acetylgalactosaminide Alpha-2, 6-Sialyltransferase 3 | Cytidine-5'-Monophosphate-N-Acetyl-Beta-Neuraminate + Gm1B → Cytidine 5'-Monophosphate + N-Acetylneuraminosyl-D-Galactosyl-N-Acetyl-D-Galactosaminyl-(N-Acetylneuraminosyl)-D-Galactosyl-D-Glucosylceramide Dianion + Proton | Golgi | - | St6galnac5 | -
Beta-galactoside alpha-2,3-sialyltransferase | Cytidine-5'-Monophosphate-N-Acetyl-Beta-Neuraminate + Gm1B → Cytidine 5'-Monophosphate + Gd1C + Proton | Golgi | - | St8sia5 | -
Alpha-N-acetylgalactosaminide alpha-2,6-sialyltransferase 2 | Cytidine-5'-Monophosphate-N-Acetyl-Beta-Neuraminate + Gibberellin A2 → Cytidine 5'-Monophosphate + Gm2Alpha + Proton | Golgi | - | St6galnac2 | -
UDP-GlcNAc:betaGal beta-1,3-N-acetylglucosaminyltransferase 3, Golgi apparatus | Gm2Alpha + Uridine-5'-Diphosphate-D-Galactose → Gm1Alpha + Proton + Uridine Diphosphate | Golgi | - | B3gnt3 | -
Alpha-N-acetylgalactosaminide alpha-2,6-sialyltransferase 2 | Cytidine-5'-Monophosphate-N-Acetyl-Beta-Neuraminate + Gm1Alpha → Cytidine 5'-Monophosphate + Gd1Beta + Proton | Golgi | - | St6galnac2 | -
Lactosylceramide alpha-2,3-sialyltransferase, Golgi apparatus | Cytidine-5'-Monophosphate-N-Acetyl-Beta-Neuraminate + Galactosyl Glucosyl Ceramide → Cytidine 5'-Monophosphate + Alpha-N-Acetylneuraminosyl-(2->3)-Beta-D-Galactosyl-(1->4)-Beta-D-Glucosylceramide + Proton | Golgi | - | St3gal5 | -
Beta-1,4 N-acetylgalactosaminyltransferase | Alpha-N-Acetylneuraminosyl-(2->3)-Beta-D-Galactosyl-(1->4)-Beta-D-Glucosylceramide + Uridine-5'-Diphosphate-N-Acetyl-D-Galactosamine → N-Acetyl-Beta-D-Galactosaminyl-(1->4)-[Alpha-N-Acetylneuraminosyl-(2->3)]-Beta-D-Galactosyl-Beta-D-Glucosyl-(1<->1)-Ceramide Anion + Proton + Uridine Diphosphate | Golgi | - | B4galnt1 | -
Beta-1,3-galactosyltransferase 4 | N-Acetyl-Beta-D-Galactosaminyl-(1->4)-[Alpha-N-Acetylneuraminosyl-(2->3)]-Beta-D-Galactosyl-Beta-D-Glucosyl-(1<->1)-Ceramide Anion + Uridine-5'-Diphosphate-D-Galactose → Ganglioside Gm1 + Proton + Uridine Diphosphate | Golgi | - | B3galt4 | -
CMP-N-acetylneuraminate-beta-galactosamide-alpha-2,3-sialyltransferase, Golgi apparatus | Cytidine-5'-Monophosphate-N-Acetyl-Beta-Neuraminate + Ganglioside Gm1 → Cytidine 5'-Monophosphate + N-Acetylneuraminosyl-D-Galactosyl-N-Acetyl-D-Galactosaminyl-(N-Acetylneuraminosyl)-D-Galactosyl-D-Glucosylceramide Dianion + Proton | Golgi | - | St3gal2 | -
Beta-galactoside alpha-2,3-sialyltransferase | Cytidine-5'-Monophosphate-N-Acetyl-Beta-Neuraminate + Alpha-N-Acetylneuraminosyl-(2->3)-Beta-D-Galactosyl-(1->4)-Beta-D-Glucosylceramide → Cytidine 5'-Monophosphate + Gd3 + Proton | Golgi | - | St8sia1 | -
Beta-1,4 N-acetylgalactosaminyltransferase | Gd3 + Uridine-5'-Diphosphate-N-Acetyl-D-Galactosamine → GalNac-Beta1->4(Neuac-Alpha2->8Neuac2->3)Gal-Beta1->4Glc-Beta1->1'Cer + Proton + Uridine Diphosphate | Golgi | - | B4galnt1 | -
Beta-1,3-galactosyltransferase 4 | GalNac-Beta1->4(Neuac-Alpha2->8Neuac2->3)Gal-Beta1->4Glc-Beta1->1'Cer + Uridine-5'-Diphosphate-D-Galactose → Gd1B + Proton + Uridine Diphosphate | Golgi | - | B3galt4 | -
CMP-N-acetylneuraminate-beta-galactosamide-alpha-2,3-sialyltransferase, Golgi apparatus | Cytidine-5'-Monophosphate-N-Acetyl-Beta-Neuraminate + Gd1B → Cytidine 5'-Monophosphate + Gt1B + Proton | Golgi | - | St3gal2 | -
Sialytransferase 7 ((alpha-N-acetylneuraminyl 2,3-betagalactosyl-1,3)-N-acetyl galactosaminide alpha-2,6-sialytransferase) F | Cytidine-5'-Monophosphate-N-Acetyl-Beta-Neuraminate + Gt1B → Cytidine 5'-Monophosphate + Gq1Balpha + Proton | Golgi | - | St6galnac6 | -
Beta-galactoside alpha-2,3-sialyltransferase | Cytidine-5'-Monophosphate-N-Acetyl-Beta-Neuraminate + Gt1B → Cytidine 5'-Monophosphate + Gq1B + Proton | Golgi | - | St8sia5 | -
Ganglioside O-acetylation | Acetyl Coenzyme A + Gd3 → Coenzyme A + 9-O-Acetylated Gd3 | Golgi | - | Slc33a1 | -
Beta-galactoside alpha-2,3-sialyltransferase | Cytidine-5'-Monophosphate-N-Acetyl-Beta-Neuraminate + Gd3 → Cytidine 5'-Monophosphate + Gt3 + Proton | Golgi | - | St8sia5 | -
Beta-1,4 N-acetylgalactosaminyltransferase | Gt3 + Uridine-5'-Diphosphate-N-Acetyl-D-Galactosamine → Gt2 + Proton + Uridine Diphosphate | Golgi | - | B4galnt1 | -
Beta-1,3-galactosyltransferase 4 | Gt2 + Uridine-5'-Diphosphate-D-Galactose → Gt1C + Proton + Uridine Diphosphate | Golgi | - | B3galt4 | -
Alpha-N-acetylgalactosaminide alpha-2,6-sialyltransferase 2 | Cytidine-5'-Monophosphate-N-Acetyl-Beta-Neuraminate + Gt1C → Cytidine 5'-Monophosphate + Gq1C + Proton | Golgi | - | St6galnac2 | -
Alpha-N-acetylgalactosaminide alpha-2,6-sialyltransferase 2 | Cytidine-5'-Monophosphate-N-Acetyl-Beta-Neuraminate + Gq1C → Cytidine 5'-Monophosphate + Gp1C + Proton | Golgi | - | St6galnac2 | -
Beta-galactoside alpha-2,3-sialyltransferase | Cytidine-5'-Monophosphate-N-Acetyl-Beta-Neuraminate + Gq1C → Cytidine 5'-Monophosphate + Gp1C Alpha + Proton | Golgi | - | St8sia5 | -
Ganglioside O-acetylation | Acetyl Coenzyme A + Gt3 → Coenzyme A + 9-O-Acetylated Gt3 | Golgi | - | Slc33a1 | -
Beta-Galactosidase, Lysosomal | Ganglioside Gm1 + Water → D-Galactose + N-Acetyl-Beta-D-Galactosaminyl-(1->4)-[Alpha-N-Acetylneuraminosyl-(2->3)]-Beta-D-Galactosyl-Beta-D-Glucosyl-(1<->1)-Ceramide Anion | lysosome | - | Ctsa and Glb1 and Galns and Neu1 and Psap | -
Hexosaminidase A, Lysosomal | N-Acetyl-Beta-D-Galactosaminyl-(1->4)-[Alpha-N-Acetylneuraminosyl-(2->3)]-Beta-D-Galactosyl-Beta-D-Glucosyl-(1<->1)-Ceramide Anion + Water → N-Acetyl-D-Galactosamine + Alpha-N-Acetylneuraminosyl-(2->3)-Beta-D-Galactosyl-(1->4)-Beta-D-Glucosylceramide | lysosome | - | Hexa and Hexb and Gm2a | -
Sialidase, Lysosomal (Neu1) | Alpha-N-Acetylneuraminosyl-(2->3)-Beta-D-Galactosyl-(1->4)-Beta-D-Glucosylceramide + Water → N-Acetylneuraminate + Galactosyl Glucosyl Ceramide | lysosome | - | Glb1 and Neu1 and Ctsa and Galns | -
Beta-galactosidase | Galactosyl Glucosyl Ceramide + Water → D-Galactose + D-Glucosyl-N-Acylsphingosine | lysosome | - | Ctsa and Glb1 and Galns and Neu1 | -
Glucosylceramidase | D-Glucosyl-N-Acylsphingosine + Water → N-Acylsphingosine + D-Glucose | lysosome | - | Gba1 | -
Beta-galactosidase | Galactosyl Glucosyl Ceramide + Water → D-Galactose + D-Glucosyl-N-Acylsphingosine | lysosome | - | Ctsa and Glb1 | -
Beta-Galactosidase, Lysosomal | Ganglioside Gm1 + Water → D-Galactose + N-Acetyl-Beta-D-Galactosaminyl-(1->4)-[Alpha-N-Acetylneuraminosyl-(2->3)]-Beta-D-Galactosyl-Beta-D-Glucosyl-(1<->1)-Ceramide Anion | lysosome | - | Ctsa and Glb1 and Galns and Neu1 and Gm2a | -
Beta-Galactosidase, Lysosomal | Ganglioside Gm1 + Water → D-Galactose + N-Acetyl-Beta-D-Galactosaminyl-(1->4)-[Alpha-N-Acetylneuraminosyl-(2->3)]-Beta-D-Galactosyl-Beta-D-Glucosyl-(1<->1)-Ceramide Anion | lysosome | - | Ctsa and Glb1 and Psap | -
Beta-Galactosidase, Lysosomal | Ganglioside Gm1 + Water → D-Galactose + N-Acetyl-Beta-D-Galactosaminyl-(1->4)-[Alpha-N-Acetylneuraminosyl-(2->3)]-Beta-D-Galactosyl-Beta-D-Glucosyl-(1<->1)-Ceramide Anion | lysosome | - | Ctsa and Glb1 and Gm2a | -
Beta-Galactosidase, Lysosomal | Gibberellin A1 + Water → Gibberellin A2 + D-Galactose | lysosome | - | Ctsa and Glb1 and Galns and Neu1 and Psap | -
Hexosaminidase A;Lysosomal Or Hexosaminidase B;Lysosomal | Gibberellin A2 + Water → N-Acetyl-D-Galactosamine + Galactosyl Glucosyl Ceramide | lysosome | - | Hexa and Hexb and Gm2a | -
Hexosaminidase A;Lysosomal Or Hexosaminidase B;Lysosomal | Gibberellin A2 + Water → N-Acetyl-D-Galactosamine + Galactosyl Glucosyl Ceramide | lysosome | - | Hexb and Gm2a | -
Beta-Galactosidase, Lysosomal | Gibberellin A1 + Water → Gibberellin A2 + D-Galactose | lysosome | - | Ctsa and Glb1 and Galns and Neu1 and Gm2a | -
Beta-Galactosidase, Lysosomal | Gibberellin A1 + Water → Gibberellin A2 + D-Galactose | lysosome | - | Ctsa and Glb1 and Psap | -
Beta-Galactosidase, Lysosomal | Gibberellin A1 + Water → Gibberellin A2 + D-Galactose | lysosome | - | Ctsa and Glb1 and Gm2a | -
Beta-Galactosidase, Lysosomal | Gd1B + Water → D-Galactose + GalNac-Beta1->4(Neuac-Alpha2->8Neuac2->3)Gal-Beta1->4Glc-Beta1->1'Cer | lysosome | - | Glb1 | -
Hexosaminidase A, Lysosomal | GalNac-Beta1->4(Neuac-Alpha2->8Neuac2->3)Gal-Beta1->4Glc-Beta1->1'Cer + Water → N-Acetyl-D-Galactosamine + Gd3 | lysosome | - | Hexa and Hexb | -
Galactosylceramide sulfotransferase | D-Galactosyl-N-Acylsphingosine + 3'-Phosphoadenylyl Sulfate → Proton + Adenosine 3,5-Bismonophosphate + Sulfatide Galactocerebroside | Golgi | - | Gal3st1 | -
Galactosylceramide sulfotransferase | Digalactosylceramide + 3'-Phosphoadenylyl Sulfate → Digalactosylceramidesulfate + Proton + Adenosine 3,5-Bismonophosphate | Golgi | 2.8.2.11 | Gal3st1 | -
Ganglioside O-acetylation | Acetyl Coenzyme A + Gd3 → Coenzyme A + 9-O-Acetylated Gd3 | cytoplasm | - | Slc33a1 | -
Ganglioside O-acetylation | Acetyl Coenzyme A + Gt3 → Coenzyme A + 9-O-Acetylated Gt3 | cytoplasm | - | Slc33a1 | -
Alpha-Galactosidase, Lysosomal | Water + Trihexosyl Ceramide → D-Galactose + Galactosyl Glucosyl Ceramide | lysosome | - | Gla and Psap | -
Galactosidase, alpha | Digalactosylceramide + Water → D-Galactose + D-Galactosyl-N-Acylsphingosine | lysosome | - | Gla | -
Ceramide Cholinephosphotransferase | Cytidine-5'-Diphosphatecholine + N-Acylsphingosine → Cytidine 5'-Monophosphate + Proton + Sphingomyelin | endoplasmic_reticulum | - | - | -
Phosphatidate Phosphatase | Water + Sphingosine 1-Phosphate → Orthophosphate + Sphingosine | extracellular | - | Plpp1 | -
Sphingomyelin Phosphodiesterase | Water + Sphingomyelin → Choline Phosphate + N-Acylsphingosine + Proton | cytoplasm | - | Smpd3 | -
S-Adenosyl-L-methionine:phosphodimethylethanolamine N-methyltransferase Glycerophospholipid metabolism EC:2.1.1.103 (reversible) | S-Adenosyl-L-Homocysteine + Choline Phosphate → Phosphodimethylethanolamine + S-Adenosyl-L-Methionine | cytoplasm | 2.1.1.103 | - | -
S-Adenosyl-L-methionine:methylethanolamine phosphate N-methyltransferase Glycerophospholipid metabolism EC:2.1.1.103 (reversible) | Phosphodimethylethanolamine + S-Adenosyl-L-Homocysteine + 2 Proton → N-Methylethanolaminium Phosphate + S-Adenosyl-L-Methionine | cytoplasm | 2.1.1.103 | - | -
S-Adenosyl-L-methionine:methylethanolamine phosphate N-methyltransferase Glycerophospholipid metabolism EC:2.1.1.103 | N-Methylethanolaminium Phosphate + S-Adenosyl-L-Methionine → Phosphodimethylethanolamine + S-Adenosyl-L-Homocysteine + 2 Proton | cytoplasm | 2.1.1.103 | - | -
S-Adenosyl-L-methionine:phosphodimethylethanolamine N-methyltransferase Glycerophospholipid metabolism EC:2.1.1.103 | Phosphodimethylethanolamine + S-Adenosyl-L-Methionine → S-Adenosyl-L-Homocysteine + Choline Phosphate | cytoplasm | 2.1.1.103 | - | -
Ceramide kinase | Adenosine Triphosphate + N-Acylsphingosine → Adenosine Diphosphate + Ceramide 1-Phosphate + Proton | cytoplasm | - | Cerk | -
Phosphatidate Phosphatase | Ceramide 1-Phosphate + Water → N-Acylsphingosine + Orthophosphate | cytoplasm | - | Plpp1 | -
Ceramide Diffusion (reversible) | N-Acylsphingosine [cytoplasm] → N-Acylsphingosine [extracellular] | several | - | - | -
Ceramide Diffusion | N-Acylsphingosine [extracellular] → N-Acylsphingosine [cytoplasm] | several | - | - | -
Sphingosine N-Acyltransferase | Coenzyme A + N-Acylsphingosine + Proton → Acyl Coenzyme A-Ld-Sm-Pool + Sphingosine | cytoplasm | - | Cers4 | -
Sphingosine N-Acyltransferase | Acyl Coenzyme A-Ld-Sm-Pool + Sphinganine → Coenzyme A + Dihydroceramide + Proton | cytoplasm | - | Cers4 | -
Sphingolipid C-4 Hydroxylase (Des2) | Dihydroceramide + Proton + Nicotinamide Adenine Dinucleotide Phosphate - Reduced + Oxygen → Water + Nicotinamide Adenine Dinucleotide Phosphate + Phytoceramide | cytoplasm | - | Degs2 | -
Dihydroceramide desaturase | Dihydroceramide + Nicotinamide Adenine Dinucleotide Phosphate → N-Acylsphingosine + Proton + Nicotinamide Adenine Dinucleotide Phosphate - Reduced | cytoplasm | - | Degs1 | -
Sphingosine N-Acyltransferase | Coenzyme A + N-Acylsphingosine + Proton → Acyl Coenzyme A-Ld-Sm-Pool + Sphingosine | cytoplasm | - | Cers5 | -
Sphingosine N-Acyltransferase | Acyl Coenzyme A-Ld-Sm-Pool + Sphinganine → Coenzyme A + Dihydroceramide + Proton | cytoplasm | - | Cers5 | -
Dihydroceramide desaturase | Dihydroceramide + Nicotinamide Adenine Dinucleotide Phosphate → N-Acylsphingosine + Proton + Nicotinamide Adenine Dinucleotide Phosphate - Reduced | cytoplasm | - | Degs2 | -
Sphingosine N-Acyltransferase | Coenzyme A + N-Acylsphingosine + Proton → Acyl Coenzyme A-Ld-Sm-Pool + Sphingosine | cytoplasm | - | Cers2 | -
Sphingosine N-Acyltransferase | Acyl Coenzyme A-Ld-Sm-Pool + Sphinganine → Coenzyme A + Dihydroceramide + Proton | cytoplasm | - | Cers2 | -
Dihydroceramide desaturase | Dihydroceramide + Flavin Adenine Dinucleotide Oxidized → N-Acylsphingosine + Flavin Adenine Dinucleotide Reduced | cytoplasm | - | Degs1 | -
Sphingosine N-Acyltransferase | Coenzyme A + N-Acylsphingosine + Proton → Acyl Coenzyme A-Ld-Sm-Pool + Sphingosine | cytoplasm | - | Cers3 | -
Sphingosine N-Acyltransferase | Acyl Coenzyme A-Ld-Sm-Pool + Sphinganine → Coenzyme A + Dihydroceramide + Proton | cytoplasm | - | Cers3 | -
Dihydroceramide desaturase | Dihydroceramide + Flavin Adenine Dinucleotide Oxidized → N-Acylsphingosine + Flavin Adenine Dinucleotide Reduced | cytoplasm | - | Degs2 | -
Sphingosine N-Acyltransferase | Coenzyme A + N-Acylsphingosine + Proton → Acyl Coenzyme A-Ld-Sm-Pool + Sphingosine | cytoplasm | - | Cers6 | -
Sphingosine N-Acyltransferase | Acyl Coenzyme A-Ld-Sm-Pool + Sphinganine → Coenzyme A + Dihydroceramide + Proton | cytoplasm | - | Cers6 | -
Ceramidase | Dihydroceramide + Water + Proton → Fatty-Acid-Ld-Sm-Pool + Sphinganine | cytoplasm | - | Acer3 | -
Ceramidase (reversible) | Fatty-Acid-Ld-Sm-Pool + Sphinganine → Dihydroceramide + Water + Proton | cytoplasm | - | Acer3 | -
Ceramidase | Dihydroceramide + Water + Proton → Fatty-Acid-Ld-Sm-Pool + Sphinganine | cytoplasm | - | Asah1 | -
Ceramidase (reversible) | Fatty-Acid-Ld-Sm-Pool + Sphinganine → Dihydroceramide + Water + Proton | cytoplasm | - | Asah1 | -
Ceramidase | Dihydroceramide + Water + Proton → Fatty-Acid-Ld-Sm-Pool + Sphinganine | cytoplasm | - | Acer1 | -
Ceramidase (reversible) | Fatty-Acid-Ld-Sm-Pool + Sphinganine → Dihydroceramide + Water + Proton | cytoplasm | - | Acer1 | -
Ceramidase | Dihydroceramide + Water + Proton → Fatty-Acid-Ld-Sm-Pool + Sphinganine | cytoplasm | - | Acer2 | -
Ceramidase (reversible) | Fatty-Acid-Ld-Sm-Pool + Sphinganine → Dihydroceramide + Water + Proton | cytoplasm | - | Acer2 | -
Ceramidase | Dihydroceramide + Water + Proton → Fatty-Acid-Ld-Sm-Pool + Sphinganine | cytoplasm | - | Asah2 | -
Ceramidase (reversible) | Fatty-Acid-Ld-Sm-Pool + Sphinganine → Dihydroceramide + Water + Proton | cytoplasm | - | Asah2 | -
RE2675C | Dihydroceramide + Proton + Nicotinamide Adenine Dinucleotide - Reduced + Oxygen → N-Acylsphingosine + 2 Water + Nicotinamide Adenine Dinucleotide | cytoplasm | - | - | -
Sphingosine N-Acyltransferase | Coenzyme A + N-Acylsphingosine + Proton → Acyl Coenzyme A-Ld-Sm-Pool + Sphingosine | cytoplasm | - | Cers1 | -
Sphingosine N-Acyltransferase | Acyl Coenzyme A-Ld-Sm-Pool + Sphinganine → Coenzyme A + Dihydroceramide + Proton | cytoplasm | - | Cers1 | -
Sphingosine kinase | Adenosine Triphosphate + Sphingosine → Adenosine Diphosphate + Proton + Sphingosine 1-Phosphate | cytoplasm | 2.7.1.91 | Sphk2 | -